modelSCE_Insulin (edkerk/pcSecYeastSpecies): Reactions with no subsystem (part 90 of 132)
Organism: Saccharomyces cerevisiae S288C
21258 reactions and 874 genes.

17884. Biding of YPL244C-SRPC-SRC to the translocator SEC61C alternative SRCPC and SRC dissociation (YPL244C_co_translation_TC_sec_SSH1C_complex)
   2 H2O + 2 GTP + YPL244C_translocate_2 → H+ + 2 phosphate + 2 GDP + YPL244C_translocate_3  (cytoplasm)

17885. YPL244C_ERNG_NG_OSTC_complex ER N-glycosylation (YPL244C_ERNG_NG_sec_OSTC_complex)
   Glucose(3)Mannose(9)GlucoseNAc(2)-PP-dolichol + YPL244C → dolichyl phosphate + YPL244C_G3M9  (endoplasmic reticulum)

17886. YPL244C_ERNG_FLI_NG_Cwh41p_complex ER Glycan trimming I (YPL244C_ERNG_FLI_NG_sec_Cwh41p_complex)
   H2O + YPL244C_G3M9 → D-glucose + YPL244C_G2M9  (endoplasmic reticulum)

17887. YPL244C_ERNG_FLII_NG_Rot2p_complex ER Glycan trimming II (YPL244C_ERNG_FLII_NG_sec_Rot2p_complex)
   H2O + YPL244C_G2M9 → D-glucose + YPL244C_G1M9  (endoplasmic reticulum)

17888. YPL244C_ERNG_FLIII_NG_Rot2p_complex ER Glycan trimming III (YPL244C_ERNG_FLIII_NG_sec_Rot2p_complex)
   H2O + YPL244C_G1M9 → D-glucose + YPL244C_M9  (endoplasmic reticulum)

17889. YPL244C_ERNG_FLIV_NG_Mns1p_complex ER demanosylation I (YPL244C_ERNG_FLIV_NG_sec_Mns1p_complex)
   H2O + YPL244C_M9 → D-mannose + YPL244C_M8  (endoplasmic reticulum)

17890. YPL244C_M8_COPII_TransM_ERGL1B_sec_Sec12p_Sar1p_Sec23p_Sec24p_Bet1p_Bos1p_complex Pre budding complex forming for soluble proteins (YPL244C_COPII_TransM_ERGL1B_sec_Sec12p_Sar1p_Sec23p_Sec24p_Bet1p_Bos1p_complex)
   H2O + GTP + YPL244C_M8 → H+ + phosphate + GDP + YPL244C_M8_COP_coated  (endoplasmic reticulum)

17891. YPL244C M9 ERAD misfold sec Kar2p complex (YPL244C_misfold_ERAD_sec_Kar2p_complex)
   9 H2O + 9 ATP + YPL244C_M9 → 9 H+ + 9 phosphate + 9 ADP + YPL244C_M9_misf  (endoplasmic reticulum)

17892. YPL244C M9 ERAD2B (YPL244C_ERAD2B)
   YPL244C_M9_misf → YPL244C_M9_misf_G1  (endoplasmic reticulum)

17893. YPL244C_M9_ER demanosylation_s_ERAD3A_sec_Mns1p_complex (YPL244C_ERAD3A_sec_Mns1p_complex)
   H2O + YPL244C_M9_misf_G1 → D-mannose + YPL244C_M9_misf_G2  (endoplasmic reticulum)

17894. YPL244C_M9_ERNG_FL_NG_Htm1p_Pdi1P complex ER demanosylation (YPL244C_ERAD4A_sec_Mnl1p_Pdi1p_complex)
   H2O + YPL244C_M9_misf_G2 → D-mannose + YPL244C_M9_misf_G3  (endoplasmic reticulum)

17895. YPL244C M9 GPImisfoldII (YPL244C_ERAD5B)
   YPL244C_M9_misf_G3 → YPL244C_M9_misf_G4  (endoplasmic reticulum)

17896. YPL244C M9 sec Cue1p Ubc6p Ubc7p Hrd1p Hrd3p Der1p complex (YPL244C_ERADM_sec_Cue1p_Ubc6p_Ubc7p_Hrd1p_Hrd3p_Der1p_complex)
   YPL244C_M9_misf_G4 → YPL244C_M9_misf_G5  (endoplasmic reticulum)

17897. YPL244C M9 ERADM2 sec Cue1p Ubc6p Ubc7p Doa10p complex (YPL244C_ERADM2_sec_Cue1p_Ubc6p_Ubc7p_Doa10p_complex)
   YPL244C_M9_misf_G4 → YPL244C_M9_misf_G5  (endoplasmic reticulum)

17898. YPL244C M9 cycle accumulation (YPL244C_cycle_accumulation)
   YPL244C_M9_misf → YPL244C_M9_misf2  (endoplasmic reticulum)

17899. YPL244C M9 cycle accumulation sec acc kar2p complex (YPL244C_cycle_accumulation_sec_acc_Kar2p_complex)
   90 H2O + 90 ATP + YPL244C_M9_misf2 → 90 H+ + 90 phosphate + 90 ADP + YPL244C_M9_misfolding_acc  (endoplasmic reticulum)

17900. YPL258C folding into c (YPL258C_folding_c)
   YPL258C_peptide → YPL258C_folding  (cytoplasm)

17901. YPL258C Misfolding (YPL258C_misfold_c)
   YPL258C_folding → YPL258C_misfolding  (cytoplasm)

17902. YPL258C Misfolding (YPL258C_degradation_misfolding_c)
   YPL258C_misfolding → YPL258C_subunit  (cytoplasm)

17903. r_YPL258C_subunit_degradation
   716 H2O + 716 ATP + YPL258C_subunit → 716 H+ + 716 phosphate + 43 L-glutamate + 8 L-methionine + 43 L-alanine + 13 L-glutamine + 716 ADP + 27 L-aspartate + 32 L-glycine + 18 L-arginine + 27 L-asparagine + 31 L-serine + 17 L-cysteine + 14 L-histidine + 38 L-isoleucine + 27 L-proline + 35 L-threonine + 6 L-tryptophan + 25 L-tyrosine + 53 L-leucine + 39 L-lysine + 15 L-phenylalanine + 41 L-valine  (cytoplasm)

17904. YPL262W folding into c (YPL262W_folding_c)
   YPL262W_peptide → YPL262W_folding  (cytoplasm)

17905. YPL262W Misfolding (YPL262W_misfold_c)
   YPL262W_folding → YPL262W_misfolding  (cytoplasm)

17906. YPL262W Misfolding (YPL262W_degradation_misfolding_c)
   YPL262W_misfolding → YPL262W_subunit  (cytoplasm)

17907. r_YPL262W_subunit_degradation
   634 H2O + 634 ATP + YPL262W_subunit → 634 H+ + 634 phosphate + 31 L-glutamate + 12 L-methionine + 44 L-alanine + 26 L-glutamine + 634 ADP + 15 L-aspartate + 37 L-glycine + 15 L-arginine + 31 L-asparagine + 34 L-serine + 8 L-cysteine + 15 L-histidine + 30 L-isoleucine + 21 L-proline + 28 L-threonine + 2 L-tryptophan + 7 L-tyrosine + 45 L-leucine + 35 L-lysine + 22 L-phenylalanine + 31 L-valine  (cytoplasm)

17908. YPL265W_Post_translation_PSTA_sec_RAC_complex
   YPL265W_peptide → YPL265W_translocate_1  (cytoplasm)

17909. YPL265W_Post_translation_PSTA_sec_Ssa1_Ydj1_Snl1_complex
   H2O + ATP + YPL265W_translocate_1 → H+ + phosphate + ADP + YPL265W_translocate_2  (cytoplasm)

17910. YPL265W_Post_translation_PSTA_sec_SEC61SEC63C_complex
   YPL265W_translocate_2 → YPL265W_translocate_3  (cytoplasm)

17911. YPL273W folding into c (YPL273W_folding_c)
   YPL273W_peptide → YPL273W_folding  (cytoplasm)

17912. YPL273W Misfolding (YPL273W_misfold_c)
   YPL273W_folding → YPL273W_misfolding  (cytoplasm)

17913. YPL273W Misfolding (YPL273W_degradation_misfolding_c)
   YPL273W_misfolding → YPL273W_subunit  (cytoplasm)

17914. r_YPL273W_subunit_degradation
   422 H2O + 422 ATP + YPL273W_subunit → 422 H+ + 422 phosphate + 23 L-glutamate + 6 L-methionine + 16 L-alanine + 10 L-glutamine + 422 ADP + 19 L-aspartate + 21 L-glycine + 11 L-arginine + 24 L-asparagine + 26 L-serine + 6 L-cysteine + 5 L-histidine + 29 L-isoleucine + 16 L-proline + 16 L-threonine + 6 L-tryptophan + 12 L-tyrosine + 29 L-leucine + 21 L-lysine + 15 L-phenylalanine + 15 L-valine  (cytoplasm)

17915. YPL274W_Post_translation_PSTA_sec_RAC_complex
   YPL274W_peptide → YPL274W_translocate_1  (cytoplasm)

17916. YPL274W_Post_translation_PSTA_sec_Ssa1_Ydj1_Snl1_complex
   H2O + ATP + YPL274W_translocate_1 → H+ + phosphate + ADP + YPL274W_translocate_2  (cytoplasm)

17917. YPL274W_Post_translation_PSTA_sec_SEC61SEC63C_complex
   YPL274W_translocate_2 → YPL274W_translocate_3  (cytoplasm)

17918. YPL274W_ERNG_NG_OSTC_complex ER N-glycosylation (YPL274W_ERNG_NG_sec_OSTC_complex)
   2 Glucose(3)Mannose(9)GlucoseNAc(2)-PP-dolichol + YPL274W → 2 dolichyl phosphate + YPL274W_G3M9  (endoplasmic reticulum)

17919. YPL274W_ERNG_FLI_NG_Cwh41p_complex ER Glycan trimming I (YPL274W_ERNG_FLI_NG_sec_Cwh41p_complex)
   2 H2O + YPL274W_G3M9 → 2 D-glucose + YPL274W_G2M9  (endoplasmic reticulum)

17920. YPL274W_ERNG_FLII_NG_Rot2p_complex ER Glycan trimming II (YPL274W_ERNG_FLII_NG_sec_Rot2p_complex)
   2 H2O + YPL274W_G2M9 → 2 D-glucose + YPL274W_G1M9  (endoplasmic reticulum)

17921. YPL274W_ERNG_FLIII_NG_Rot2p_complex ER Glycan trimming III (YPL274W_ERNG_FLIII_NG_sec_Rot2p_complex)
   2 H2O + YPL274W_G1M9 → 2 D-glucose + YPL274W_M9  (endoplasmic reticulum)

17922. YPL274W_ERNG_FLIV_NG_Mns1p_complex ER demanosylation I (YPL274W_ERNG_FLIV_NG_sec_Mns1p_complex)
   2 H2O + YPL274W_M9 → 2 D-mannose + YPL274W_M8  (endoplasmic reticulum)

17923. YPL274W_M8_COPII_TransM_ERGL1B_sec_Sec12p_Sar1p_Sec23p_Sec24p_Bet1p_Bos1p_complex Pre budding complex forming for soluble proteins (YPL274W_COPII_TransM_ERGL1B_sec_Sec12p_Sar1p_Sec23p_Sec24p_Bet1p_Bos1p_complex)
   H2O + GTP + YPL274W_M8 → H+ + phosphate + GDP + YPL274W_M8_COP_coated  (endoplasmic reticulum)

17924. YPL274W M9 ERAD misfold sec Kar2p complex (YPL274W_misfold_ERAD_sec_Kar2p_complex)
   15 H2O + 15 ATP + YPL274W_M9 → 15 H+ + 15 phosphate + 15 ADP + YPL274W_M9_misf  (endoplasmic reticulum)

17925. YPL274W M9 ERAD2B (YPL274W_ERAD2B)
   YPL274W_M9_misf → YPL274W_M9_misf_G1  (endoplasmic reticulum)

17926. YPL274W_M9_ER demanosylation_s_ERAD3A_sec_Mns1p_complex (YPL274W_ERAD3A_sec_Mns1p_complex)
   2 H2O + YPL274W_M9_misf_G1 → 2 D-mannose + YPL274W_M9_misf_G2  (endoplasmic reticulum)

17927. YPL274W_M9_ERNG_FL_NG_Htm1p_Pdi1P complex ER demanosylation (YPL274W_ERAD4A_sec_Mnl1p_Pdi1p_complex)
   2 H2O + YPL274W_M9_misf_G2 → 2 D-mannose + YPL274W_M9_misf_G3  (endoplasmic reticulum)

17928. YPL274W M9 GPImisfoldII (YPL274W_ERAD5B)
   YPL274W_M9_misf_G3 → YPL274W_M9_misf_G4  (endoplasmic reticulum)

17929. YPL274W_M9_Survaliancecplx formation of misfoled protein_Yos9p_Hrd3p_Hrd1p_Usa1p_Der1p (YPL274W_ERADL_sec_Cue1p_Ubc6p_Ubc7p_Yos9p_Hrd1p_Hrd3p_Der1p_Usa1p_complex)
   YPL274W_M9_misf_G4 → YPL274W_M9_misf_G5  (endoplasmic reticulum)

17930. YPL274W M9 cycle accumulation (YPL274W_cycle_accumulation)
   YPL274W_M9_misf → YPL274W_M9_misf2  (endoplasmic reticulum)

17931. YPL274W M9 cycle accumulation sec acc kar2p complex (YPL274W_cycle_accumulation_sec_acc_Kar2p_complex)
   150 H2O + 150 ATP + YPL274W_M9_misf2 → 150 H+ + 150 phosphate + 150 ADP + YPL274W_M9_misfolding_acc  (endoplasmic reticulum)

17932. YPL280W folding into c (YPL280W_folding_c)
   YPL280W_peptide → YPL280W_folding  (cytoplasm)

17933. YPL280W Misfolding (YPL280W_misfold_c)
   YPL280W_folding → YPL280W_misfolding  (cytoplasm)

17934. YPL280W Misfolding (YPL280W_degradation_misfolding_c)
   YPL280W_misfolding → YPL280W_subunit  (cytoplasm)

17935. r_YPL280W_subunit_degradation
   308 H2O + 308 ATP + YPL280W_subunit → 308 H+ + 308 phosphate + 12 L-glutamate + 3 L-methionine + 23 L-alanine + L-glutamine + 308 ADP + 15 L-aspartate + 22 L-glycine + 8 L-arginine + 12 L-asparagine + 15 L-serine + L-cysteine + 6 L-histidine + 19 L-isoleucine + 9 L-proline + 16 L-threonine + 2 L-tryptophan + 10 L-tyrosine + 18 L-leucine + 19 L-lysine + 15 L-phenylalanine + 12 L-valine  (cytoplasm)

17936. YPL281C folding into c (YPL281C_folding_c)
   YPL281C_peptide → YPL281C_folding  (cytoplasm)

17937. YPL281C Misfolding (YPL281C_misfold_c)
   YPL281C_folding → YPL281C_misfolding  (cytoplasm)

17938. YPL281C Misfolding (YPL281C_degradation_misfolding_c)
   YPL281C_misfolding → YPL281C_subunit  (cytoplasm)

17939. r_YPL281C_subunit_degradation
   568 H2O + 568 ATP + YPL281C_subunit → 568 H+ + 568 phosphate + 32 L-glutamate + 9 L-methionine + 46 L-alanine + 11 L-glutamine + 568 ADP + 26 L-aspartate + 38 L-glycine + 17 L-arginine + 21 L-asparagine + 32 L-serine + 7 L-cysteine + 10 L-histidine + 33 L-isoleucine + 16 L-proline + 19 L-threonine + 5 L-tryptophan + 14 L-tyrosine + 37 L-leucine + 25 L-lysine + 12 L-phenylalanine + 28 L-valine  (cytoplasm)

17940. YPR002W folding into c (YPR002W_folding_c)
   YPR002W_peptide → YPR002W_folding  (cytoplasm)

17941. YPR002W Misfolding (YPR002W_misfold_c)
   YPR002W_folding → YPR002W_misfolding  (cytoplasm)

17942. YPR002W Misfolding (YPR002W_degradation_misfolding_c)
   YPR002W_misfolding → YPR002W_subunit  (cytoplasm)

17943. r_YPR002W_subunit_degradation
   670 H2O + 670 ATP + YPR002W_subunit → 670 H+ + 670 phosphate + 23 L-glutamate + 13 L-methionine + 46 L-alanine + 19 L-glutamine + 670 ADP + 31 L-aspartate + 30 L-glycine + 22 L-arginine + 27 L-asparagine + 29 L-serine + 6 L-cysteine + 14 L-histidine + 35 L-isoleucine + 20 L-proline + 28 L-threonine + 5 L-tryptophan + 17 L-tyrosine + 51 L-leucine + 44 L-lysine + 22 L-phenylalanine + 35 L-valine  (cytoplasm)

17944. YPR003C_Post_translation_PSTA_sec_RAC_complex
   YPR003C_peptide → YPR003C_translocate_1  (cytoplasm)

17945. YPR003C_Post_translation_PSTA_sec_Ssa1_Ydj1_Snl1_complex
   H2O + ATP + YPR003C_translocate_1 → H+ + phosphate + ADP + YPR003C_translocate_2  (cytoplasm)

17946. YPR003C_Post_translation_PSTA_sec_SEC61SEC63C_complex
   YPR003C_translocate_2 → YPR003C_translocate_3  (cytoplasm)

17947. YPR026W signal peptide recognition (YPR026W_co_translation_TC_sec_SRPC_complex)
   YPR026W_peptide → YPR026W_translocate_1  (cytoplasm)

17948. YPR026W signal peptide recognition (YPR026W_co_translation_TC_sec_SRC_complex)
   YPR026W_translocate_1 → YPR026W_translocate_2  (cytoplasm)

17949. Biding of YPR026W-SRPC-SRC to the translocator SEC61C SRCPC and SRC dissociation (YPR026W_co_translation_TC_sec_SEC61C_complex)
   2 H2O + 2 GTP + YPR026W_translocate_2 → H+ + 2 phosphate + 2 GDP + YPR026W_translocate_3  (cytoplasm)

17950. Biding of YPR026W-SRPC-SRC to the translocator SEC61C alternative SRCPC and SRC dissociation (YPR026W_co_translation_TC_sec_SSH1C_complex)
   2 H2O + 2 GTP + YPR026W_translocate_2 → H+ + 2 phosphate + 2 GDP + YPR026W_translocate_3  (cytoplasm)

17951. YPR026W_ERNG_NG_OSTC_complex ER N-glycosylation (YPR026W_ERNG_NG_sec_OSTC_complex)
   28 Glucose(3)Mannose(9)GlucoseNAc(2)-PP-dolichol + YPR026W → 28 dolichyl phosphate + YPR026W_G3M9  (endoplasmic reticulum)

17952. YPR026W_ERNG_FLI_NG_Cwh41p_complex ER Glycan trimming I (YPR026W_ERNG_FLI_NG_sec_Cwh41p_complex)
   28 H2O + YPR026W_G3M9 → 28 D-glucose + YPR026W_G2M9  (endoplasmic reticulum)

17953. YPR026W_ERNG_FLII_NG_Rot2p_complex ER Glycan trimming II (YPR026W_ERNG_FLII_NG_sec_Rot2p_complex)
   28 H2O + YPR026W_G2M9 → 28 D-glucose + YPR026W_G1M9  (endoplasmic reticulum)

17954. YPR026W_ERNG_FLIII_NG_Rot2p_complex ER Glycan trimming III (YPR026W_ERNG_FLIII_NG_sec_Rot2p_complex)
   28 H2O + YPR026W_G1M9 → 28 D-glucose + YPR026W_M9  (endoplasmic reticulum)

17955. YPR026W_ERNG_FLIV_NG_Mns1p_complex ER demanosylation I (YPR026W_ERNG_FLIV_NG_sec_Mns1p_complex)
   28 H2O + YPR026W_M9 → 28 D-mannose + YPR026W_M8  (endoplasmic reticulum)

17956. YPR026W_M8_s_COPII_normal_ERGL1A_sec_Sec12p_Sar1p_Sec23p_Sec24p_Erv29p_Bet1p_Bos1p_complex Pre budding complex forming for soluble proteins (YPR026W_COPII_normal_ERGL1A_sec_Sec12p_Sar1p_Sec23p_Sec24p_Erv29p_Bet1p_Bos1p_complex)
   H2O + GTP + YPR026W_M8 → H+ + phosphate + GDP + YPR026W_M8_COP_coated  (endoplasmic reticulum)

17957. YPR026W M9 ERAD misfold sec Kar2p complex (YPR026W_misfold_ERAD_sec_Kar2p_complex)
   30 H2O + 30 ATP + YPR026W_M9 → 30 H+ + 30 phosphate + 30 ADP + YPR026W_M9_misf  (endoplasmic reticulum)

17958. YPR026W M9 ERAD2B (YPR026W_ERAD2B)
   YPR026W_M9_misf → YPR026W_M9_misf_G1  (endoplasmic reticulum)

17959. YPR026W_M9_ER demanosylation_s_ERAD3A_sec_Mns1p_complex (YPR026W_ERAD3A_sec_Mns1p_complex)
   28 H2O + YPR026W_M9_misf_G1 → 28 D-mannose + YPR026W_M9_misf_G2  (endoplasmic reticulum)

17960. YPR026W_M9_ERNG_FL_NG_Htm1p_Pdi1P complex ER demanosylation (YPR026W_ERAD4A_sec_Mnl1p_Pdi1p_complex)
   28 H2O + YPR026W_M9_misf_G2 → 28 D-mannose + YPR026W_M9_misf_G3  (endoplasmic reticulum)

17961. YPR026W M9 GPImisfoldII (YPR026W_ERAD5B)
   YPR026W_M9_misf_G3 → YPR026W_M9_misf_G4  (endoplasmic reticulum)

17962. YPR026W_M9_Survaliancecplx formation of misfoled protein_Yos9p_Hrd3p_Hrd1p_Usa1p_Der1p (YPR026W_ERADL_sec_Cue1p_Ubc6p_Ubc7p_Yos9p_Hrd1p_Hrd3p_Der1p_Usa1p_complex)
   YPR026W_M9_misf_G4 → YPR026W_M9_misf_G5  (endoplasmic reticulum)

17963. YPR026W M9 cycle accumulation (YPR026W_cycle_accumulation)
   YPR026W_M9_misf → YPR026W_M9_misf2  (endoplasmic reticulum)

17964. YPR026W M9 cycle accumulation sec acc kar2p complex (YPR026W_cycle_accumulation_sec_acc_Kar2p_complex)
   300 H2O + 300 ATP + YPR026W_M9_misf2 → 300 H+ + 300 phosphate + 300 ADP + YPR026W_M9_misfolding_acc  (endoplasmic reticulum)

17965. YPR033C folding into c (YPR033C_folding_c)
   YPR033C_peptide → YPR033C_folding  (cytoplasm)

17966. YPR033C Misfolding (YPR033C_misfold_c)
   YPR033C_folding → YPR033C_misfolding  (cytoplasm)

17967. YPR033C Misfolding (YPR033C_degradation_misfolding_c)
   YPR033C_misfolding → YPR033C_subunit  (cytoplasm)

17968. r_YPR033C_subunit_degradation
   709 H2O + 709 ATP + YPR033C_subunit → 709 H+ + 709 phosphate + 40 L-glutamate + 13 L-methionine + 52 L-alanine + 16 L-glutamine + 709 ADP + 35 L-aspartate + 40 L-glycine + 22 L-arginine + 16 L-asparagine + 46 L-serine + 5 L-cysteine + 6 L-histidine + 39 L-isoleucine + 15 L-proline + 28 L-threonine + 4 L-tryptophan + 17 L-tyrosine + 44 L-leucine + 54 L-lysine + 20 L-phenylalanine + 35 L-valine  (cytoplasm)

17969. YPR035W folding into c (YPR035W_folding_c)
   YPR035W_peptide → YPR035W_folding  (cytoplasm)

17970. YPR035W Misfolding (YPR035W_misfold_c)
   YPR035W_folding → YPR035W_misfolding  (cytoplasm)

17971. YPR035W Misfolding (YPR035W_degradation_misfolding_c)
   YPR035W_misfolding → YPR035W_subunit  (cytoplasm)

17972. r_YPR035W_subunit_degradation
   481 H2O + 481 ATP + YPR035W_subunit → 481 H+ + 481 phosphate + 27 L-glutamate + 13 L-methionine + 30 L-alanine + 12 L-glutamine + 481 ADP + 23 L-aspartate + 35 L-glycine + 22 L-arginine + 15 L-asparagine + 21 L-serine + 7 L-cysteine + 11 L-histidine + 24 L-isoleucine + 18 L-proline + 16 L-threonine + 7 L-tryptophan + 21 L-tyrosine + 20 L-leucine + 21 L-lysine + 13 L-phenylalanine + 15 L-valine  (cytoplasm)

17973. YPR036W_Post_translation_PSTA_sec_RAC_complex
   YPR036W_peptide → YPR036W_translocate_1  (cytoplasm)

17974. YPR036W_Post_translation_PSTA_sec_Ssa1_Ydj1_Snl1_complex
   H2O + ATP + YPR036W_translocate_1 → H+ + phosphate + ADP + YPR036W_translocate_2  (cytoplasm)

17975. YPR036W_Post_translation_PSTA_sec_SEC61SEC63C_complex
   YPR036W_translocate_2 → YPR036W_translocate_3  (cytoplasm)

17976. YPR074C folding into c (YPR074C_folding_c)
   YPR074C_peptide → YPR074C_folding  (cytoplasm)

17977. YPR074C Misfolding (YPR074C_misfold_c)
   YPR074C_folding → YPR074C_misfolding  (cytoplasm)

17978. YPR074C Misfolding (YPR074C_degradation_misfolding_c)
   YPR074C_misfolding → YPR074C_subunit  (cytoplasm)

17979. r_YPR074C_subunit_degradation
   884 H2O + 884 ATP + YPR074C_subunit → 884 H+ + 884 phosphate + 35 L-glutamate + 12 L-methionine + 68 L-alanine + 23 L-glutamine + 884 ADP + 34 L-aspartate + 58 L-glycine + 22 L-arginine + 31 L-asparagine + 57 L-serine + 2 L-cysteine + 17 L-histidine + 36 L-isoleucine + 38 L-proline + 37 L-threonine + 9 L-tryptophan + 26 L-tyrosine + 63 L-leucine + 43 L-lysine + 28 L-phenylalanine + 42 L-valine  (cytoplasm)

17980. YPR081C folding into c (YPR081C_folding_c)
   YPR081C_peptide → YPR081C_folding  (cytoplasm)

17981. YPR081C Misfolding (YPR081C_misfold_c)
   YPR081C_folding → YPR081C_misfolding  (cytoplasm)

17982. YPR081C Misfolding (YPR081C_degradation_misfolding_c)
   YPR081C_misfolding → YPR081C_subunit  (cytoplasm)

17983. r_YPR081C_subunit_degradation
   803 H2O + 803 ATP + YPR081C_subunit → 803 H+ + 803 phosphate + 46 L-glutamate + 19 L-methionine + 21 L-alanine + 25 L-glutamine + 803 ADP + 36 L-aspartate + 37 L-glycine + 36 L-arginine + 34 L-asparagine + 40 L-serine + 8 L-cysteine + 13 L-histidine + 44 L-isoleucine + 25 L-proline + 38 L-threonine + 6 L-tryptophan + 13 L-tyrosine + 58 L-leucine + 46 L-lysine + 39 L-phenylalanine + 35 L-valine  (cytoplasm)

17984. YPR118W folding into c (YPR118W_folding_c)
   YPR118W_peptide → YPR118W_folding  (cytoplasm)

17985. YPR118W Misfolding (YPR118W_misfold_c)
   YPR118W_folding → YPR118W_misfolding  (cytoplasm)

17986. YPR118W Misfolding (YPR118W_degradation_misfolding_c)
   YPR118W_misfolding → YPR118W_subunit  (cytoplasm)

17987. r_YPR118W_subunit_degradation
   534 H2O + 534 ATP + YPR118W_subunit → 534 H+ + 534 phosphate + 26 L-glutamate + 6 L-methionine + 24 L-alanine + 8 L-glutamine + 534 ADP + 27 L-aspartate + 27 L-glycine + 13 L-arginine + 24 L-asparagine + 33 L-serine + 4 L-cysteine + 4 L-histidine + 35 L-isoleucine + 19 L-proline + 31 L-threonine + 3 L-tryptophan + 12 L-tyrosine + 41 L-leucine + 26 L-lysine + 15 L-phenylalanine + 34 L-valine  (cytoplasm)

17988. YPR121W signal peptide recognition (YPR121W_co_translation_TC_sec_SRPC_complex)
   YPR121W_peptide → YPR121W_translocate_1  (cytoplasm)

17989. YPR121W signal peptide recognition (YPR121W_co_translation_TC_sec_SRC_complex)
   YPR121W_translocate_1 → YPR121W_translocate_2  (cytoplasm)

17990. Biding of YPR121W-SRPC-SRC to the translocator SEC61C SRCPC and SRC dissociation (YPR121W_co_translation_TC_sec_SEC61C_complex)
   2 H2O + 2 GTP + YPR121W_translocate_2 → H+ + 2 phosphate + 2 GDP + YPR121W_translocate_3  (cytoplasm)

17991. Biding of YPR121W-SRPC-SRC to the translocator SEC61C alternative SRCPC and SRC dissociation (YPR121W_co_translation_TC_sec_SSH1C_complex)
   2 H2O + 2 GTP + YPR121W_translocate_2 → H+ + 2 phosphate + 2 GDP + YPR121W_translocate_3  (cytoplasm)

17992. YPR127W folding into c (YPR127W_folding_c)
   YPR127W_peptide → YPR127W_folding  (cytoplasm)

17993. YPR127W Misfolding (YPR127W_misfold_c)
   YPR127W_folding → YPR127W_misfolding  (cytoplasm)

17994. YPR127W Misfolding (YPR127W_degradation_misfolding_c)
   YPR127W_misfolding → YPR127W_subunit  (cytoplasm)

17995. r_YPR127W_subunit_degradation
   448 H2O + 448 ATP + YPR127W_subunit → 448 H+ + 448 phosphate + 26 L-glutamate + 6 L-methionine + 21 L-alanine + 10 L-glutamine + 448 ADP + 20 L-aspartate + 25 L-glycine + 14 L-arginine + 18 L-asparagine + 29 L-serine + 5 L-cysteine + 9 L-histidine + 24 L-isoleucine + 12 L-proline + 16 L-threonine + 4 L-tryptophan + 11 L-tyrosine + 31 L-leucine + 24 L-lysine + 18 L-phenylalanine + 23 L-valine  (cytoplasm)

17996. YPR128C folding into c (YPR128C_folding_c)
   YPR128C_peptide → YPR128C_folding  (cytoplasm)

17997. YPR128C Misfolding (YPR128C_misfold_c)
   YPR128C_folding → YPR128C_misfolding  (cytoplasm)

17998. YPR128C Misfolding (YPR128C_degradation_misfolding_c)
   YPR128C_misfolding → YPR128C_subunit  (cytoplasm)

17999. r_YPR128C_subunit_degradation
   426 H2O + 426 ATP + YPR128C_subunit → 426 H+ + 426 phosphate + 12 L-glutamate + 9 L-methionine + 25 L-alanine + 16 L-glutamine + 426 ADP + 8 L-aspartate + 20 L-glycine + 11 L-arginine + 15 L-asparagine + 31 L-serine + L-cysteine + 5 L-histidine + 20 L-isoleucine + 9 L-proline + 25 L-threonine + 3 L-tryptophan + 11 L-tyrosine + 40 L-leucine + 24 L-lysine + 20 L-phenylalanine + 24 L-valine  (cytoplasm)

18000. YPR138C signal peptide recognition (YPR138C_co_translation_TC_sec_SRPC_complex)
   YPR138C_peptide → YPR138C_translocate_1  (cytoplasm)

18001. YPR138C signal peptide recognition (YPR138C_co_translation_TC_sec_SRC_complex)
   YPR138C_translocate_1 → YPR138C_translocate_2  (cytoplasm)

18002. Biding of YPR138C-SRPC-SRC to the translocator SEC61C SRCPC and SRC dissociation (YPR138C_co_translation_TC_sec_SEC61C_complex)
   2 H2O + 2 GTP + YPR138C_translocate_2 → H+ + 2 phosphate + 2 GDP + YPR138C_translocate_3  (cytoplasm)

18003. Biding of YPR138C-SRPC-SRC to the translocator SEC61C alternative SRCPC and SRC dissociation (YPR138C_co_translation_TC_sec_SSH1C_complex)
   2 H2O + 2 GTP + YPR138C_translocate_2 → H+ + 2 phosphate + 2 GDP + YPR138C_translocate_3  (cytoplasm)

18004. YPR139C signal peptide recognition (YPR139C_co_translation_TC_sec_SRPC_complex)
   YPR139C_peptide → YPR139C_translocate_1  (cytoplasm)

18005. YPR139C signal peptide recognition (YPR139C_co_translation_TC_sec_SRC_complex)
   YPR139C_translocate_1 → YPR139C_translocate_2  (cytoplasm)

18006. Biding of YPR139C-SRPC-SRC to the translocator SEC61C SRCPC and SRC dissociation (YPR139C_co_translation_TC_sec_SEC61C_complex)
   2 H2O + 2 GTP + YPR139C_translocate_2 → H+ + 2 phosphate + 2 GDP + YPR139C_translocate_3  (cytoplasm)

18007. Biding of YPR139C-SRPC-SRC to the translocator SEC61C alternative SRCPC and SRC dissociation (YPR139C_co_translation_TC_sec_SSH1C_complex)
   2 H2O + 2 GTP + YPR139C_translocate_2 → H+ + 2 phosphate + 2 GDP + YPR139C_translocate_3  (cytoplasm)

18008. YPR139C_ERNG_NG_OSTC_complex ER N-glycosylation (YPR139C_ERNG_NG_sec_OSTC_complex)
   Glucose(3)Mannose(9)GlucoseNAc(2)-PP-dolichol + YPR139C → dolichyl phosphate + YPR139C_G3M9  (endoplasmic reticulum)

18009. YPR139C_ERNG_FLI_NG_Cwh41p_complex ER Glycan trimming I (YPR139C_ERNG_FLI_NG_sec_Cwh41p_complex)
   H2O + YPR139C_G3M9 → D-glucose + YPR139C_G2M9  (endoplasmic reticulum)

18010. YPR139C_ERNG_FLII_NG_Rot2p_complex ER Glycan trimming II (YPR139C_ERNG_FLII_NG_sec_Rot2p_complex)
   H2O + YPR139C_G2M9 → D-glucose + YPR139C_G1M9  (endoplasmic reticulum)

18011. YPR139C_ERNG_FLIII_NG_Rot2p_complex ER Glycan trimming III (YPR139C_ERNG_FLIII_NG_sec_Rot2p_complex)
   H2O + YPR139C_G1M9 → D-glucose + YPR139C_M9  (endoplasmic reticulum)

18012. YPR139C_ERNG_FLIV_NG_Mns1p_complex ER demanosylation I (YPR139C_ERNG_FLIV_NG_sec_Mns1p_complex)
   H2O + YPR139C_M9 → D-mannose + YPR139C_M8  (endoplasmic reticulum)

18013. YPR139C_M8_COPII_TransM_ERGL1B_sec_Sec12p_Sar1p_Sec23p_Sec24p_Bet1p_Bos1p_complex Pre budding complex forming for soluble proteins (YPR139C_COPII_TransM_ERGL1B_sec_Sec12p_Sar1p_Sec23p_Sec24p_Bet1p_Bos1p_complex)
   H2O + GTP + YPR139C_M8 → H+ + phosphate + GDP + YPR139C_M8_COP_coated  (endoplasmic reticulum)

18014. YPR139C M9 ERAD misfold sec Kar2p complex (YPR139C_misfold_ERAD_sec_Kar2p_complex)
   8 H2O + 8 ATP + YPR139C_M9 → 8 H+ + 8 phosphate + 8 ADP + YPR139C_M9_misf  (endoplasmic reticulum)

18015. YPR139C M9 ERAD2B (YPR139C_ERAD2B)
   YPR139C_M9_misf → YPR139C_M9_misf_G1  (endoplasmic reticulum)

18016. YPR139C_M9_ER demanosylation_s_ERAD3A_sec_Mns1p_complex (YPR139C_ERAD3A_sec_Mns1p_complex)
   H2O + YPR139C_M9_misf_G1 → D-mannose + YPR139C_M9_misf_G2  (endoplasmic reticulum)

18017. YPR139C_M9_ERNG_FL_NG_Htm1p_Pdi1P complex ER demanosylation (YPR139C_ERAD4A_sec_Mnl1p_Pdi1p_complex)
   H2O + YPR139C_M9_misf_G2 → D-mannose + YPR139C_M9_misf_G3  (endoplasmic reticulum)

18018. YPR139C M9 GPImisfoldII (YPR139C_ERAD5B)
   YPR139C_M9_misf_G3 → YPR139C_M9_misf_G4  (endoplasmic reticulum)

18019. YPR139C_M9_Survaliancecplx formation of misfoled protein_Yos9p_Hrd3p_Hrd1p_Usa1p_Der1p (YPR139C_ERADL_sec_Cue1p_Ubc6p_Ubc7p_Yos9p_Hrd1p_Hrd3p_Der1p_Usa1p_complex)
   YPR139C_M9_misf_G4 → YPR139C_M9_misf_G5  (endoplasmic reticulum)

18020. YPR139C M9 cycle accumulation (YPR139C_cycle_accumulation)
   YPR139C_M9_misf → YPR139C_M9_misf2  (endoplasmic reticulum)

18021. YPR139C M9 cycle accumulation sec acc kar2p complex (YPR139C_cycle_accumulation_sec_acc_Kar2p_complex)
   80 H2O + 80 ATP + YPR139C_M9_misf2 → 80 H+ + 80 phosphate + 80 ADP + YPR139C_M9_misfolding_acc  (endoplasmic reticulum)

18022. YPR145W folding into c (YPR145W_folding_c)
   YPR145W_peptide → YPR145W_folding  (cytoplasm)

18023. YPR145W Misfolding (YPR145W_misfold_c)
   YPR145W_folding → YPR145W_misfolding  (cytoplasm)

18024. YPR145W Misfolding (YPR145W_degradation_misfolding_c)
   YPR145W_misfolding → YPR145W_subunit  (cytoplasm)

18025. r_YPR145W_subunit_degradation
   743 H2O + 743 ATP + YPR145W_subunit → 743 H+ + 743 phosphate + 38 L-glutamate + 15 L-methionine + 54 L-alanine + 14 L-glutamine + 743 ADP + 45 L-aspartate + 35 L-glycine + 30 L-arginine + 10 L-asparagine + 36 L-serine + 9 L-cysteine + 19 L-histidine + 40 L-isoleucine + 30 L-proline + 34 L-threonine + 11 L-tryptophan + 23 L-tyrosine + 45 L-leucine + 38 L-lysine + 23 L-phenylalanine + 24 L-valine  (cytoplasm)

18026. YPR156C_Post_translation_PSTA_sec_RAC_complex
   YPR156C_peptide → YPR156C_translocate_1  (cytoplasm)

18027. YPR156C_Post_translation_PSTA_sec_Ssa1_Ydj1_Snl1_complex
   H2O + ATP + YPR156C_translocate_1 → H+ + phosphate + ADP + YPR156C_translocate_2  (cytoplasm)

18028. YPR156C_Post_translation_PSTA_sec_SEC61SEC63C_complex
   YPR156C_translocate_2 → YPR156C_translocate_3  (cytoplasm)

18029. YPR159W signal peptide recognition (YPR159W_co_translation_TC_sec_SRPC_complex)
   YPR159W_peptide → YPR159W_translocate_1  (cytoplasm)

18030. YPR159W signal peptide recognition (YPR159W_co_translation_TC_sec_SRC_complex)
   YPR159W_translocate_1 → YPR159W_translocate_2  (cytoplasm)

18031. Biding of YPR159W-SRPC-SRC to the translocator SEC61C SRCPC and SRC dissociation (YPR159W_co_translation_TC_sec_SEC61C_complex)
   2 H2O + 2 GTP + YPR159W_translocate_2 → H+ + 2 phosphate + 2 GDP + YPR159W_translocate_3  (cytoplasm)

18032. Biding of YPR159W-SRPC-SRC to the translocator SEC61C alternative SRCPC and SRC dissociation (YPR159W_co_translation_TC_sec_SSH1C_complex)
   2 H2O + 2 GTP + YPR159W_translocate_2 → H+ + 2 phosphate + 2 GDP + YPR159W_translocate_3  (cytoplasm)

18033. YPR159W_ERNG_NG_OSTC_complex ER N-glycosylation (YPR159W_ERNG_NG_sec_OSTC_complex)
   5 Glucose(3)Mannose(9)GlucoseNAc(2)-PP-dolichol + YPR159W → 5 dolichyl phosphate + YPR159W_G3M9  (endoplasmic reticulum)

18034. YPR159W_ERNG_FLI_NG_Cwh41p_complex ER Glycan trimming I (YPR159W_ERNG_FLI_NG_sec_Cwh41p_complex)
   5 H2O + YPR159W_G3M9 → 5 D-glucose + YPR159W_G2M9  (endoplasmic reticulum)

18035. YPR159W_ERNG_FLII_NG_Rot2p_complex ER Glycan trimming II (YPR159W_ERNG_FLII_NG_sec_Rot2p_complex)
   5 H2O + YPR159W_G2M9 → 5 D-glucose + YPR159W_G1M9  (endoplasmic reticulum)

18036. YPR159W_ERNG_FLIII_NG_Rot2p_complex ER Glycan trimming III (YPR159W_ERNG_FLIII_NG_sec_Rot2p_complex)
   5 H2O + YPR159W_G1M9 → 5 D-glucose + YPR159W_M9  (endoplasmic reticulum)

18037. YPR159W_ERNG_FLIV_NG_Mns1p_complex ER demanosylation I (YPR159W_ERNG_FLIV_NG_sec_Mns1p_complex)
   5 H2O + YPR159W_M9 → 5 D-mannose + YPR159W_M8  (endoplasmic reticulum)

18038. YPR159W_M8_COPII_TransM_ERGL1B_sec_Sec12p_Sar1p_Sec23p_Sec24p_Bet1p_Bos1p_complex Pre budding complex forming for soluble proteins (YPR159W_COPII_TransM_ERGL1B_sec_Sec12p_Sar1p_Sec23p_Sec24p_Bet1p_Bos1p_complex)
   H2O + GTP + YPR159W_M8 → H+ + phosphate + GDP + YPR159W_M8_COP_coated  (endoplasmic reticulum)

18039. YPR159W M9 ERAD misfold sec Kar2p complex (YPR159W_misfold_ERAD_sec_Kar2p_complex)
   18 H2O + 18 ATP + YPR159W_M9 → 18 H+ + 18 phosphate + 18 ADP + YPR159W_M9_misf  (endoplasmic reticulum)

18040. YPR159W M9 ERAD2B (YPR159W_ERAD2B)
   YPR159W_M9_misf → YPR159W_M9_misf_G1  (endoplasmic reticulum)

18041. YPR159W_M9_ER demanosylation_s_ERAD3A_sec_Mns1p_complex (YPR159W_ERAD3A_sec_Mns1p_complex)
   5 H2O + YPR159W_M9_misf_G1 → 5 D-mannose + YPR159W_M9_misf_G2  (endoplasmic reticulum)

18042. YPR159W_M9_ERNG_FL_NG_Htm1p_Pdi1P complex ER demanosylation (YPR159W_ERAD4A_sec_Mnl1p_Pdi1p_complex)
   5 H2O + YPR159W_M9_misf_G2 → 5 D-mannose + YPR159W_M9_misf_G3  (endoplasmic reticulum)

18043. YPR159W M9 GPImisfoldII (YPR159W_ERAD5B)
   YPR159W_M9_misf_G3 → YPR159W_M9_misf_G4  (endoplasmic reticulum)

18044. YPR159W_M9_Survaliancecplx formation of misfoled protein_Yos9p_Hrd3p_Hrd1p_Usa1p_Der1p (YPR159W_ERADL_sec_Cue1p_Ubc6p_Ubc7p_Yos9p_Hrd1p_Hrd3p_Der1p_Usa1p_complex)
   YPR159W_M9_misf_G4 → YPR159W_M9_misf_G5  (endoplasmic reticulum)

18045. YPR159W M9 cycle accumulation (YPR159W_cycle_accumulation)
   YPR159W_M9_misf → YPR159W_M9_misf2  (endoplasmic reticulum)

18046. YPR159W M9 cycle accumulation sec acc kar2p complex (YPR159W_cycle_accumulation_sec_acc_Kar2p_complex)
   180 H2O + 180 ATP + YPR159W_M9_misf2 → 180 H+ + 180 phosphate + 180 ADP + YPR159W_M9_misfolding_acc  (endoplasmic reticulum)

18047. YPR160W folding into c (YPR160W_folding_c)
   YPR160W_peptide → YPR160W_folding  (cytoplasm)

18048. YPR160W Misfolding (YPR160W_misfold_c)
   YPR160W_folding → YPR160W_misfolding  (cytoplasm)

18049. YPR160W Misfolding (YPR160W_degradation_misfolding_c)
   YPR160W_misfolding → YPR160W_subunit  (cytoplasm)

18050. r_YPR160W_subunit_degradation
   1172 H2O + 1172 ATP + YPR160W_subunit → 1172 H+ + 1172 phosphate + 66 L-glutamate + 19 L-methionine + 56 L-alanine + 35 L-glutamine + 1172 ADP + 61 L-aspartate + 48 L-glycine + 40 L-arginine + 53 L-asparagine + 53 L-serine + 5 L-cysteine + 19 L-histidine + 61 L-isoleucine + 41 L-proline + 45 L-threonine + 17 L-tryptophan + 36 L-tyrosine + 83 L-leucine + 63 L-lysine + 43 L-phenylalanine + 59 L-valine  (cytoplasm)

18051. YPR167C folding into c (YPR167C_folding_c)
   YPR167C_peptide → YPR167C_folding  (cytoplasm)

18052. YPR167C Misfolding (YPR167C_misfold_c)
   YPR167C_folding → YPR167C_misfolding  (cytoplasm)

18053. YPR167C Misfolding (YPR167C_degradation_misfolding_c)
   YPR167C_misfolding → YPR167C_subunit  (cytoplasm)

18054. r_YPR167C_subunit_degradation
   339 H2O + 339 ATP + YPR167C_subunit → 339 H+ + 339 phosphate + 22 L-glutamate + 4 L-methionine + 15 L-alanine + 15 L-glutamine + 339 ADP + 17 L-aspartate + 13 L-glycine + 8 L-arginine + 11 L-asparagine + 13 L-serine + 2 L-cysteine + 10 L-histidine + 20 L-isoleucine + 10 L-proline + 16 L-threonine + 5 L-tryptophan + 14 L-tyrosine + 25 L-leucine + 22 L-lysine + 11 L-phenylalanine + 9 L-valine  (cytoplasm)

18055. YPR183W_Post_translation_PSTA_sec_RAC_complex
   YPR183W_peptide → YPR183W_translocate_1  (cytoplasm)

18056. YPR183W_Post_translation_PSTA_sec_Ssa1_Ydj1_Snl1_complex
   H2O + ATP + YPR183W_translocate_1 → H+ + phosphate + ADP + YPR183W_translocate_2  (cytoplasm)

18057. YPR183W_Post_translation_PSTA_sec_SEC61SEC63C_complex
   YPR183W_translocate_2 → YPR183W_translocate_3  (cytoplasm)

18058. YPR184W folding into c (YPR184W_folding_c)
   YPR184W_peptide → YPR184W_folding  (cytoplasm)

18059. YPR184W Misfolding (YPR184W_misfold_c)
   YPR184W_folding → YPR184W_misfolding  (cytoplasm)

18060. YPR184W Misfolding (YPR184W_degradation_misfolding_c)
   YPR184W_misfolding → YPR184W_subunit  (cytoplasm)

18061. r_YPR184W_subunit_degradation
   1996 H2O + 1996 ATP + YPR184W_subunit → 1996 H+ + 1996 phosphate + 94 L-glutamate + 27 L-methionine + 84 L-alanine + 41 L-glutamine + 1996 ADP + 110 L-aspartate + 93 L-glycine + 75 L-arginine + 89 L-asparagine + 123 L-serine + 20 L-cysteine + 41 L-histidine + 96 L-isoleucine + 84 L-proline + 67 L-threonine + 27 L-tryptophan + 78 L-tyrosine + 148 L-leucine + 86 L-lysine + 70 L-phenylalanine + 84 L-valine  (cytoplasm)

18062. YPR192W_Post_translation_PSTA_sec_RAC_complex
   YPR192W_peptide → YPR192W_translocate_1  (cytoplasm)

18063. YPR192W_Post_translation_PSTA_sec_Ssa1_Ydj1_Snl1_complex
   H2O + ATP + YPR192W_translocate_1 → H+ + phosphate + ADP + YPR192W_translocate_2  (cytoplasm)

18064. YPR192W_Post_translation_PSTA_sec_SEC61SEC63C_complex
   YPR192W_translocate_2 → YPR192W_translocate_3  (cytoplasm)

18065. r_YBR110W_peptide_translation
   1802 H2O + 901 ATP + 901 GTP + 17 Ala-tRNA(Ala) + 16 Arg-tRNA(Arg) + 16 Asn-tRNA(Asn) + 25 Asp-tRNA(Asp) + 7 Cys-tRNA(Cys) + 15 Gln-tRNA(Gln) + 20 Glu-tRNA(Glu) + 22 Gly-tRNA(Gly) + 11 His-tRNA(His) + 40 Ile-tRNA(Ile) + 58 Leu-tRNA(Leu) + 38 Lys-tRNA(Lys) + 13 Met-tRNA(Met) + 22 Phe-tRNA(Phe) + 21 Pro-tRNA(Pro) + 31 Ser-tRNA(Ser) + 17 Thr-tRNA(Thr) + 8 Trp-tRNA(Trp) + 24 Tyr-tRNA(Tyr) + 29 Val-tRNA(Val) → 1802 H+ + 1802 phosphate + 901 ADP + 901 GDP + 17 tRNA(Ala) + 16 tRNA(Arg) + 16 tRNA(Asn) + 25 tRNA(Asp) + 7 tRNA(Cys) + 15 tRNA(Gln) + 20 tRNA(Glu) + 22 tRNA(Gly) + 11 tRNA(His) + 40 tRNA(Ile) + 58 tRNA(Leu) + 38 tRNA(Lys) + 13 tRNA(Met) + 22 tRNA(Phe) + 21 tRNA(Pro) + 31 tRNA(Ser) + 17 tRNA(Thr) + 8 tRNA(Trp) + 24 tRNA(Tyr) + 29 tRNA(Val) + YBR110W_peptide  (cytoplasm)

18066. r_YBR111C_peptide_translation
   930 H2O + 465 ATP + 465 GTP + 10 Ala-tRNA(Ala) + 12 Arg-tRNA(Arg) + 9 Asn-tRNA(Asn) + 16 Asp-tRNA(Asp) + 4 Cys-tRNA(Cys) + 10 Gln-tRNA(Gln) + 19 Glu-tRNA(Glu) + 16 Gly-tRNA(Gly) + 3 His-tRNA(His) + 18 Ile-tRNA(Ile) + 19 Leu-tRNA(Leu) + 21 Lys-tRNA(Lys) + 7 Met-tRNA(Met) + 8 Phe-tRNA(Phe) + 11 Pro-tRNA(Pro) + 12 Ser-tRNA(Ser) + 13 Thr-tRNA(Thr) + 2 Trp-tRNA(Trp) + 5 Tyr-tRNA(Tyr) + 17 Val-tRNA(Val) → 930 H+ + 930 phosphate + 465 ADP + 465 GDP + 10 tRNA(Ala) + 12 tRNA(Arg) + 9 tRNA(Asn) + 16 tRNA(Asp) + 4 tRNA(Cys) + 10 tRNA(Gln) + 19 tRNA(Glu) + 16 tRNA(Gly) + 3 tRNA(His) + 18 tRNA(Ile) + 19 tRNA(Leu) + 21 tRNA(Lys) + 7 tRNA(Met) + 8 tRNA(Phe) + 11 tRNA(Pro) + 12 tRNA(Ser) + 13 tRNA(Thr) + 2 tRNA(Trp) + 5 tRNA(Tyr) + 17 tRNA(Val) + YBR111C_peptide  (cytoplasm)

18067. r_YBR115C_peptide_translation
   5574 H2O + 2787 ATP + 2787 GTP + 91 Ala-tRNA(Ala) + 61 Arg-tRNA(Arg) + 80 Asn-tRNA(Asn) + 97 Asp-tRNA(Asp) + 14 Cys-tRNA(Cys) + 42 Gln-tRNA(Gln) + 75 Glu-tRNA(Glu) + 90 Gly-tRNA(Gly) + 26 His-tRNA(His) + 81 Ile-tRNA(Ile) + 142 Leu-tRNA(Leu) + 86 Lys-tRNA(Lys) + 22 Met-tRNA(Met) + 61 Phe-tRNA(Phe) + 74 Pro-tRNA(Pro) + 95 Ser-tRNA(Ser) + 86 Thr-tRNA(Thr) + 18 Trp-tRNA(Trp) + 51 Tyr-tRNA(Tyr) + 101 Val-tRNA(Val) → 5574 H+ + 5574 phosphate + 2787 ADP + 2787 GDP + 91 tRNA(Ala) + 61 tRNA(Arg) + 80 tRNA(Asn) + 97 tRNA(Asp) + 14 tRNA(Cys) + 42 tRNA(Gln) + 75 tRNA(Glu) + 90 tRNA(Gly) + 26 tRNA(His) + 81 tRNA(Ile) + 142 tRNA(Leu) + 86 tRNA(Lys) + 22 tRNA(Met) + 61 tRNA(Phe) + 74 tRNA(Pro) + 95 tRNA(Ser) + 86 tRNA(Thr) + 18 tRNA(Trp) + 51 tRNA(Tyr) + 101 tRNA(Val) + YBR115C_peptide  (cytoplasm)

18068. r_YBR117C_peptide_translation
   2730 H2O + 1365 ATP + 1365 GTP + 53 Ala-tRNA(Ala) + 28 Arg-tRNA(Arg) + 26 Asn-tRNA(Asn) + 41 Asp-tRNA(Asp) + 3 Cys-tRNA(Cys) + 27 Gln-tRNA(Gln) + 41 Glu-tRNA(Glu) + 61 Gly-tRNA(Gly) + 18 His-tRNA(His) + 35 Ile-tRNA(Ile) + 57 Leu-tRNA(Leu) + 40 Lys-tRNA(Lys) + 13 Met-tRNA(Met) + 30 Phe-tRNA(Phe) + 34 Pro-tRNA(Pro) + 59 Ser-tRNA(Ser) + 34 Thr-tRNA(Thr) + 9 Trp-tRNA(Trp) + 29 Tyr-tRNA(Tyr) + 44 Val-tRNA(Val) → 2730 H+ + 2730 phosphate + 1365 ADP + 1365 GDP + 53 tRNA(Ala) + 28 tRNA(Arg) + 26 tRNA(Asn) + 41 tRNA(Asp) + 3 tRNA(Cys) + 27 tRNA(Gln) + 41 tRNA(Glu) + 61 tRNA(Gly) + 18 tRNA(His) + 35 tRNA(Ile) + 57 tRNA(Leu) + 40 tRNA(Lys) + 13 tRNA(Met) + 30 tRNA(Phe) + 34 tRNA(Pro) + 59 tRNA(Ser) + 34 tRNA(Thr) + 9 tRNA(Trp) + 29 tRNA(Tyr) + 44 tRNA(Val) + YBR117C_peptide  (cytoplasm)

18069. r_YBR121C_peptide_translation
   2674 H2O + 1337 ATP + 1337 GTP + 49 Ala-tRNA(Ala) + 36 Arg-tRNA(Arg) + 23 Asn-tRNA(Asn) + 49 Asp-tRNA(Asp) + 6 Cys-tRNA(Cys) + 16 Gln-tRNA(Gln) + 61 Glu-tRNA(Glu) + 41 Gly-tRNA(Gly) + 13 His-tRNA(His) + 37 Ile-tRNA(Ile) + 56 Leu-tRNA(Leu) + 60 Lys-tRNA(Lys) + 13 Met-tRNA(Met) + 33 Phe-tRNA(Phe) + 30 Pro-tRNA(Pro) + 39 Ser-tRNA(Ser) + 30 Thr-tRNA(Thr) + 7 Trp-tRNA(Trp) + 18 Tyr-tRNA(Tyr) + 51 Val-tRNA(Val) → 2674 H+ + 2674 phosphate + 1337 ADP + 1337 GDP + 49 tRNA(Ala) + 36 tRNA(Arg) + 23 tRNA(Asn) + 49 tRNA(Asp) + 6 tRNA(Cys) + 16 tRNA(Gln) + 61 tRNA(Glu) + 41 tRNA(Gly) + 13 tRNA(His) + 37 tRNA(Ile) + 56 tRNA(Leu) + 60 tRNA(Lys) + 13 tRNA(Met) + 33 tRNA(Phe) + 30 tRNA(Pro) + 39 tRNA(Ser) + 30 tRNA(Thr) + 7 tRNA(Trp) + 18 tRNA(Tyr) + 51 tRNA(Val) + YBR121C_peptide  (cytoplasm)